Pathway: Fatty acid metabolism - Haemophilus influenzae R2846 (nontypeable)
KEGG pathway hie01212
Organism: Haemophilus influenzae R2846 (nontypeable) (Prokaryotes > Bacteria > other Gammaproteobacteria > Haemophilus)
Genes are placed on KEGG's reference pathway by orthology. The organism may not use every step.
Class: Pathway map

[Fatty acid biosynthesis, elongation (module M00083, complete in this genome)]
1) Acetyl-[acyl-carrier protein] + Malonyl-[acyl-carrier protein] => Acetoacetyl-[acp]. Acetyl-[acyl-carrier protein] + Malonyl-[acyl-carrier protein] <=> Acetoacetyl-[acp] + CO2 + Acyl-carrier protein (R04355, EC 2.3.1.41). Catalysed by 3-oxoacyl-[acyl-carrier-protein] synthase I: fabB (R2846_1008).
2) Acetoacetyl-[acp] => (3R)-3-Hydroxybutanoyl-[acyl-carrier protein]. (3R)-3-Hydroxybutanoyl-[acyl-carrier protein] + NADP+ <=> Acetoacetyl-[acp] + NADPH + H+ (R04533, EC 1.1.1.100). Catalysed by 3-oxoacyl-[acyl-carrier protein] reductase: fabG (R2846_0482).
3) (3R)-3-Hydroxybutanoyl-[acyl-carrier protein] => But-2-enoyl-[acyl-carrier protein]. (3R)-3-Hydroxybutanoyl-[acyl-carrier protein] <=> But-2-enoyl-[acyl-carrier protein] + H2O (R04428, EC 4.2.1.59). Catalysed by 3-hydroxyacyl-[acyl-carrier protein] dehydratase / trans-2-decenoyl-[acyl-carrier protein] isomerase: fabA (R2846_0950); 3-hydroxyacyl-[acyl-carrier-protein] dehydratase: fabZ (R2846_1274).
4) But-2-enoyl-[acyl-carrier protein] => Butyryl-[acp]. Butyryl-[acp] + NAD+ <=> But-2-enoyl-[acyl-carrier protein] + NADH + H+ (R04429, EC 1.3.1.9). Catalysed by enoyl-[acyl-carrier protein] reductase I: fabI (R2846_0663). Alternatively: Butyryl-[acp] + NADP+ <=> But-2-enoyl-[acyl-carrier protein] + NADPH + H+ (R04430, EC 1.3.1.10). Catalysed by enoyl-[acyl-carrier protein] reductase I: fabI.
5) Butyryl-[acp] + Malonyl-[acyl-carrier protein] => 3-Oxohexanoyl-[acp]. Butyryl-[acp] + Malonyl-[acyl-carrier protein] <=> 3-Oxohexanoyl-[acp] + CO2 + Acyl-carrier protein (R04952, EC 2.3.1.41). Catalysed by 3-oxoacyl-[acyl-carrier-protein] synthase I: fabB.
6) 3-Oxohexanoyl-[acp] => (3R)-3-Hydroxyhexanoyl-[acyl-carrier protein]. (3R)-3-Hydroxyhexanoyl-[acyl-carrier protein] + NADP+ <=> 3-Oxohexanoyl-[acp] + NADPH + H+ (R04953, EC 1.1.1.100). Catalysed by 3-oxoacyl-[acyl-carrier protein] reductase: fabG.
7) (3R)-3-Hydroxyhexanoyl-[acyl-carrier protein] => trans-Hex-2-enoyl-[acp]. (3R)-3-Hydroxyhexanoyl-[acyl-carrier protein] <=> trans-Hex-2-enoyl-[acp] + H2O (R04954, EC 4.2.1.59). Catalysed by 3-hydroxyacyl-[acyl-carrier protein] dehydratase / trans-2-decenoyl-[acyl-carrier protein] isomerase: fabA; 3-hydroxyacyl-[acyl-carrier-protein] dehydratase: fabZ.
8) trans-Hex-2-enoyl-[acp] => Hexanoyl-[acp]. Hexanoyl-[acp] + NAD+ <=> trans-Hex-2-enoyl-[acp] + NADH + H+ (R04955, EC 1.3.1.9). Catalysed by enoyl-[acyl-carrier protein] reductase I: fabI. Alternatively: Hexanoyl-[acp] + NADP+ <=> trans-Hex-2-enoyl-[acp] + NADPH + H+ (R04956, EC 1.3.1.10). Catalysed by enoyl-[acyl-carrier protein] reductase I: fabI.
9) Hexanoyl-[acp] + Malonyl-[acyl-carrier protein] => 3-Oxooctanoyl-[acp]. Hexanoyl-[acp] + Malonyl-[acyl-carrier protein] <=> 3-Oxooctanoyl-[acp] + CO2 + Acyl-carrier protein (R04957, EC 2.3.1.41). Catalysed by 3-oxoacyl-[acyl-carrier-protein] synthase I: fabB.
10) 3-Oxooctanoyl-[acp] => (3R)-3-Hydroxyoctanoyl-[acyl-carrier protein]. (3R)-3-Hydroxyoctanoyl-[acyl-carrier protein] + NADP+ <=> 3-Oxooctanoyl-[acp] + NADPH + H+ (R04536, EC 1.1.1.100). Catalysed by 3-oxoacyl-[acyl-carrier protein] reductase: fabG.
11) (3R)-3-Hydroxyoctanoyl-[acyl-carrier protein] => trans-Oct-2-enoyl-[acp]. (3R)-3-Hydroxyoctanoyl-[acyl-carrier protein] <=> trans-Oct-2-enoyl-[acp] + H2O (R04537, EC 4.2.1.59). Catalysed by 3-hydroxyacyl-[acyl-carrier protein] dehydratase / trans-2-decenoyl-[acyl-carrier protein] isomerase: fabA; 3-hydroxyacyl-[acyl-carrier-protein] dehydratase: fabZ.
12) trans-Oct-2-enoyl-[acp] => Octanoyl-[acp]. Octanoyl-[acp] + NAD+ <=> trans-Oct-2-enoyl-[acp] + NADH + H+ (R04958, EC 1.3.1.9). Catalysed by enoyl-[acyl-carrier protein] reductase I: fabI. Alternatively: Octanoyl-[acp] + NADP+ <=> trans-Oct-2-enoyl-[acp] + NADPH + H+ (R04959, EC 1.3.1.10). Catalysed by enoyl-[acyl-carrier protein] reductase I: fabI.
13) Octanoyl-[acp] + Malonyl-[acyl-carrier protein] => 3-Oxodecanoyl-[acp]. Octanoyl-[acp] + Malonyl-[acyl-carrier protein] <=> 3-Oxodecanoyl-[acp] + CO2 + Acyl-carrier protein (R04960, EC 2.3.1.41). Catalysed by 3-oxoacyl-[acyl-carrier-protein] synthase I: fabB.
14) 3-Oxodecanoyl-[acp] => (3R)-3-Hydroxydecanoyl-[acyl-carrier protein]. (3R)-3-Hydroxydecanoyl-[acyl-carrier protein] + NADP+ <=> 3-Oxodecanoyl-[acp] + NADPH (R04534, EC 1.1.1.100). Catalysed by 3-oxoacyl-[acyl-carrier protein] reductase: fabG.
15) (3R)-3-Hydroxydecanoyl-[acyl-carrier protein] => trans-Dec-2-enoyl-[acp]. (3R)-3-Hydroxydecanoyl-[acyl-carrier protein] <=> trans-Dec-2-enoyl-[acp] + H2O (R04535, EC 4.2.1.59). Catalysed by 3-hydroxyacyl-[acyl-carrier protein] dehydratase / trans-2-decenoyl-[acyl-carrier protein] isomerase: fabA; 3-hydroxyacyl-[acyl-carrier-protein] dehydratase: fabZ.
16) trans-Dec-2-enoyl-[acp] => Decanoyl-[acp]. Decanoyl-[acp] + NAD+ <=> trans-Dec-2-enoyl-[acp] + NADH + H+ (R04961, EC 1.3.1.9). Catalysed by enoyl-[acyl-carrier protein] reductase I: fabI. Alternatively: Decanoyl-[acp] + NADP+ <=> trans-Dec-2-enoyl-[acp] + NADPH + H+ (R04962, EC 1.3.1.10). Catalysed by enoyl-[acyl-carrier protein] reductase I: fabI.
17) Decanoyl-[acp] + Malonyl-[acyl-carrier protein] => 3-Oxododecanoyl-[acp]. Decanoyl-[acp] + Malonyl-[acyl-carrier protein] <=> 3-Oxododecanoyl-[acp] + CO2 + Acyl-carrier protein (R04963, EC 2.3.1.41). Catalysed by 3-oxoacyl-[acyl-carrier-protein] synthase I: fabB.
18) 3-Oxododecanoyl-[acp] => (3R)-3-Hydroxydodecanoyl-[acyl-carrier protein]. (3R)-3-Hydroxydodecanoyl-[acyl-carrier protein] + NADP+ <=> 3-Oxododecanoyl-[acp] + NADPH + H+ (R04964, EC 1.1.1.100). Catalysed by 3-oxoacyl-[acyl-carrier protein] reductase: fabG.
19) (3R)-3-Hydroxydodecanoyl-[acyl-carrier protein] => trans-Dodec-2-enoyl-[acp]. (3R)-3-Hydroxydodecanoyl-[acyl-carrier protein] <=> trans-Dodec-2-enoyl-[acp] + H2O (R04965, EC 4.2.1.59). Catalysed by 3-hydroxyacyl-[acyl-carrier protein] dehydratase / trans-2-decenoyl-[acyl-carrier protein] isomerase: fabA; 3-hydroxyacyl-[acyl-carrier-protein] dehydratase: fabZ.
20) trans-Dodec-2-enoyl-[acp] => Dodecanoyl-[acyl-carrier protein]. Dodecanoyl-[acyl-carrier protein] + NAD+ <=> trans-Dodec-2-enoyl-[acp] + NADH + H+ (R04724, EC 1.3.1.9). Catalysed by enoyl-[acyl-carrier protein] reductase I: fabI. Alternatively: Dodecanoyl-[acyl-carrier protein] + NADP+ <=> trans-Dodec-2-enoyl-[acp] + NADPH + H+ (R04725, EC 1.3.1.10). Catalysed by enoyl-[acyl-carrier protein] reductase I: fabI.
21) Dodecanoyl-[acyl-carrier protein] + Malonyl-[acyl-carrier protein] => 3-Oxotetradecanoyl-[acp]. Dodecanoyl-[acyl-carrier protein] + Malonyl-[acyl-carrier protein] <=> 3-Oxotetradecanoyl-[acp] + CO2 + Acyl-carrier protein (R04726, EC 2.3.1.41). Catalysed by 3-oxoacyl-[acyl-carrier-protein] synthase I: fabB.
22) 3-Oxotetradecanoyl-[acp] => (3R)-3-Hydroxytetradecanoyl-[acyl-carrier protein]. (3R)-3-Hydroxytetradecanoyl-[acyl-carrier protein] + NADP+ <=> 3-Oxotetradecanoyl-[acp] + NADPH + H+ (R04566, EC 1.1.1.100). Catalysed by 3-oxoacyl-[acyl-carrier protein] reductase: fabG.
23) (3R)-3-Hydroxytetradecanoyl-[acyl-carrier protein] => trans-Tetradec-2-enoyl-[acp]. (3R)-3-Hydroxytetradecanoyl-[acyl-carrier protein] <=> trans-Tetradec-2-enoyl-[acp] + H2O (R04568, EC 4.2.1.59). Catalysed by 3-hydroxyacyl-[acyl-carrier protein] dehydratase / trans-2-decenoyl-[acyl-carrier protein] isomerase: fabA; 3-hydroxyacyl-[acyl-carrier-protein] dehydratase: fabZ.
24) trans-Tetradec-2-enoyl-[acp] => Tetradecanoyl-[acp]. Tetradecanoyl-[acp] + NAD+ <=> trans-Tetradec-2-enoyl-[acp] + NADH + H+ (R04966, EC 1.3.1.9). Catalysed by enoyl-[acyl-carrier protein] reductase I: fabI. Alternatively: Tetradecanoyl-[acp] + NADP+ <=> trans-Tetradec-2-enoyl-[acp] + NADPH + H+ (R04967, EC 1.3.1.10). Catalysed by enoyl-[acyl-carrier protein] reductase I: fabI.
25) Tetradecanoyl-[acp] + Malonyl-[acyl-carrier protein] => 3-Oxohexadecanoyl-[acp]. Tetradecanoyl-[acp] + Malonyl-[acyl-carrier protein] <=> 3-Oxohexadecanoyl-[acp] + CO2 + Acyl-carrier protein (R04968, EC 2.3.1.41). Catalysed by 3-oxoacyl-[acyl-carrier-protein] synthase I: fabB.
26) 3-Oxohexadecanoyl-[acp] => (3R)-3-Hydroxypalmitoyl-[acyl-carrier protein]. (3R)-3-Hydroxypalmitoyl-[acyl-carrier protein] + NADP+ <=> 3-Oxohexadecanoyl-[acp] + NADPH + H+ (R04543, EC 1.1.1.100). Catalysed by 3-oxoacyl-[acyl-carrier protein] reductase: fabG.
27) (3R)-3-Hydroxypalmitoyl-[acyl-carrier protein] => trans-Hexadec-2-enoyl-[acp]. (3R)-3-Hydroxypalmitoyl-[acyl-carrier protein] <=> trans-Hexadec-2-enoyl-[acp] + H2O (R04544, EC 4.2.1.59). Catalysed by 3-hydroxyacyl-[acyl-carrier protein] dehydratase / trans-2-decenoyl-[acyl-carrier protein] isomerase: fabA; 3-hydroxyacyl-[acyl-carrier-protein] dehydratase: fabZ.
28) trans-Hexadec-2-enoyl-[acp] => Hexadecanoyl-[acp]. Hexadecanoyl-[acp] + NAD+ <=> trans-Hexadec-2-enoyl-[acp] + NADH + H+ (R04969, EC 1.3.1.9). Catalysed by enoyl-[acyl-carrier protein] reductase I: fabI. Alternatively: Hexadecanoyl-[acp] + NADP+ <=> trans-Hexadec-2-enoyl-[acp] + NADPH + H+ (R04970, EC 1.3.1.10). Catalysed by enoyl-[acyl-carrier protein] reductase I: fabI.

[Fatty acid biosynthesis, initiation (module M00082, complete in this genome)]
1) Acetyl-CoA => Malonyl-CoA. ATP + Acetyl-CoA + HCO3- <=> ADP + Orthophosphate + Malonyl-CoA (R00742, EC 6.4.1.2). Catalysed by acetyl-CoA carboxylase, biotin carboxylase subunit: accC (R2846_1338); acetyl-CoA carboxylase carboxyl transferase subunit alpha: accA (R2846_0172); acetyl-CoA carboxylase carboxyl transferase subunit beta: accD (R2846_0785); acetyl-CoA carboxylase biotin carboxyl carrier protein: accB (R2846_1339).
2) Malonyl-CoA => Malonyl-[acyl-carrier protein]. Malonyl-CoA + Acyl-carrier protein <=> CoA + Malonyl-[acyl-carrier protein] (R01626, EC 2.3.1.39). Catalysed by [acyl-carrier-protein] S-malonyltransferase: fabD (R2846_0481).
3) From the substrate of step 1: Acetyl-CoA => Acetyl-[acyl-carrier protein]. Reaction R01624. No gene is listed for this step.
4) Acetyl-[acyl-carrier protein] + Malonyl-[acyl-carrier protein] => Acetoacetyl-[acp]. Reaction R04355 (fabB), as in step 1 of module M00083.
Alternative to steps 3-4: Acetyl-CoA + Malonyl-[acyl-carrier protein] => Acetoacetyl-[acp]. Acetyl-CoA + Malonyl-[acyl-carrier protein] <=> Acetoacetyl-[acp] + CoA + CO2 (R10707, EC 2.3.1.180). Catalysed by 3-oxoacyl-[acyl-carrier-protein] synthase III: fabH (R2846_0480).

[Further reactions]
Hexadecanoic acid => Palmitoyl-CoA. ATP + Hexadecanoic acid + CoA <=> AMP + Palmitoyl-CoA + Diphosphate (R01280, EC 6.2.1.3). Catalysed by long-chain-fatty-acid---CoA ligase: fadD (R2846_0188), R2846_0645.
Hexadecanoyl-[acp] => 3-Oxostearoyl-[acp]. Hexadecanoyl-[acp] + Malonyl-[acyl-carrier protein] <=> 3-Oxostearoyl-[acp] + Acyl-carrier protein + CO2 (R07762, EC 2.3.1.41). Catalysed by 3-oxoacyl-[acyl-carrier-protein] synthase I: fabB.
3-Oxostearoyl-[acp] => (3R)-3-Hydroxyoctadecanoyl-[acyl-carrier protein]. 3-Oxostearoyl-[acp] + NADPH + H+ <=> (3R)-3-Hydroxyoctadecanoyl-[acyl-carrier protein] + NADP+ (R07763, EC 1.1.1.100). Catalysed by 3-oxoacyl-[acyl-carrier protein] reductase: fabG.
(3R)-3-Hydroxyoctadecanoyl-[acyl-carrier protein] => (2E)-Octadecenoyl-[acp]. (3R)-3-Hydroxyoctadecanoyl-[acyl-carrier protein] <=> (2E)-Octadecenoyl-[acp] + H2O (R07764, EC 2.3.1.-, 4.2.1.-). Catalysed by 3-hydroxyacyl-[acyl-carrier-protein] dehydratase: fabZ.
(2E)-Octadecenoyl-[acp] => Octadecanoyl-[acyl-carrier protein]. (2E)-Octadecenoyl-[acp] + NADH + H+ <=> Octadecanoyl-[acyl-carrier protein] + NAD+ (R07765, EC 1.3.1.9). Catalysed by enoyl-[acyl-carrier protein] reductase I: fabI.

[Modules complete in this genome]
beta-Oxidation, acyl-CoA synthesis (M00086)
Fatty acid biosynthesis, initiation (M00082)
Fatty acid biosynthesis, elongation (M00083)
